Path2Models BMID000000140775: Glycine, serine and threonine metabolism
Organism: Clostridium difficile (strain CD196)
30 reactions and 44 genes.
The model assigns no subsystems; reactions are grouped by the KEGG pathway of their KEGG reaction, so a group may be only a fragment of its pathway. Arrows are two-way because the pipeline did not curate directions.

1. ATP:L-aspartate 4-phosphotransferase (MNXR861_i), EC 2.7.2.4
   ATP + L-aspartate(1-) <=> 4-phosphonato-L-aspartic acid(2-) + ADP  (intracellular)
   Genes: CD196_1185 or CD196_1918 or MetaCyc_GJED_1271_MONOMER or MetaCyc_GJED_2001_MONOMER

2. L-Aspartate-4-semialdehyde:NADP+ oxidoreductase (phosphorylating) (MNXR832_i), EC 1.2.1.11
   H(+) + 4-phosphonato-L-aspartic acid(2-) + NADPH <=> L-aspartate 4-semialdehyde + NADP(+) + phosphate  (intracellular)
   Genes: CD196_3038 or MetaCyc_GJED_3127_MONOMER

3. L-Homoserine:NAD+ oxidoreductase (MNXR3044_i), EC 1.1.1.3
   H(+) + NADH(2-) + L-aspartate 4-semialdehyde <=> L-homoserine zwitterion + NAD(+)  (intracellular)
   Genes: CD196_1025 or CD196_1502

4. ATP:L-homoserine O-phosphotransferase (MNXR3047_i), EC 2.7.1.39
   H(+) + O-phosphonato-L-homoserine(2-) + ADP <=> ATP + L-homoserine zwitterion  (intracellular)
   Genes: CD196_1983 or MetaCyc_GJED_2066_MONOMER

5. L-homoserine:NADP+ oxidoreductase (MNXR3045_i), EC 1.1.1.3
   H(+) + L-aspartate 4-semialdehyde + NADPH <=> L-homoserine zwitterion + NADP(+)  (intracellular)
   Genes: CD196_1025 or CD196_1502 or MetaCyc_GJED_1111_MONOMER or MetaCyc_GJED_1587_MONOMER

6. D-Glycerate:NADP+ 2-oxidoreductase (MNXR3016_i), EC 1.1.1.79, 1.1.1.81, 1.1.1.92
   H(+) + 3-hydroxypyruvate + NADPH <=> D-glycerate + NADP(+)  (intracellular)

7. ATP:(R)-glycerate 3-phosphotransferase (MNXR2756_i), EC 2.7.1.31
   H(+) + 3-phospho-D-glycerate + ADP <=> D-glycerate + ATP  (intracellular)
   Genes: CD196_2876 or MetaCyc_GJED_2966_MONOMER

8. ATP:(R)-glycerate 2-phosphotransferase (MNXR2757_i), EC 2.7.1.165, 2.7.1.31
   H(+) + 2-phospho-D-glycerate + ADP <=> D-glycerate + ATP  (intracellular)
   Genes: MetaCyc_GJED_2966_MONOMER

9. 3-Phospho-D-glycerate:NAD+ 2-oxidoreductase (MNXR4184_i), EC 1.1.1.95
   H(+) + NADH(2-) + 3-phospho-hydroxypyruvate <=> 3-phospho-D-glycerate + NAD(+)  (intracellular)
   Genes: CD196_0868 or MetaCyc_GJED_951_MONOMER

10. 2-Phospho-D-glycerate 2,3-phosphomutase (MNXR4195_i), EC 5.4.2.1, 5.4.2.4
   3-phospho-D-glycerate <=> 2-phospho-D-glycerate  (intracellular)
   Genes: CD196_1734 or CD196_2981 or MetaCyc_GJED_1820_MONOMER or MetaCyc_GJED_2711_MONOMER or MetaCyc_GJED_3070_MONOMER

11. dihydrolipoylprotein:NAD+ oxidoreductase (MNXR2572_i), EC 1.8.1.4
   H(+) + NADH(2-) + lipoylprotein <=> dihydrolipoylprotein + NAD(+)  (intracellular)
   Genes: CD196_0040 or CD196_0669

12. S-aminomethyldihydrolipoylprotein:(6S)-tetrahydrofolate aminomethyltransferase (ammonia-forming) (MNXR55550_i), EC 2.1.2.10
   NH4(+) + dihydrolipoylprotein + (6R)-5,10-methylenetetrahydrofolate <=> (6S)-5,6,7,8-tetrahydrofolate + S(8)-aminomethyldihydrolipoylprotein  (intracellular)
   Genes: CD196_2568 or CD196_2678

13. glycine:lipoylprotein oxidoreductase (decarboxylating and acceptor-aminomethylating) (MNXR55549_i), EC 1.4.4.2
   CO(2) + S(8)-aminomethyldihydrolipoylprotein <=> glycine + lipoylprotein  (intracellular)
   Genes: CD196_1580 or CD196_1581

14. L-Allothreonine acetaldehyde-lyase (MNXR5056_i), EC 4.1.2.48, 4.1.2.49, 4.1.2.5
   glycine + acetaldehyde <=> L-allothreonine zwitterion  (intracellular)
   Genes: CD196_2431 or MetaCyc_GJED_2518_MONOMER

15. 5,10-Methylenetetrahydrofolate:glycine hydroxymethyltransferase (MNXR2619_i), EC 2.1.2.1
   (6R)-5,10-methylenetetrahydrofolate + H2O + glycine <=> L-serine + (6S)-5,6,7,8-tetrahydrofolate  (intracellular)
   Genes: CD196_2568 or CD196_2678 or MetaCyc_GJED_2658_MONOMER or MetaCyc_GJED_2768_MONOMER

16. L-serine ammonia-lyase (MNXR4812_i), EC 4.2.1.13, 4.3.1.15, 4.3.1.17, 4.3.1.19
   NH4(+) + pyruvate <=> L-serine  (intracellular)
   Genes: CD196_3036 or CD196_2359 or MetaCyc_GJED_3125_MONOMER

17. L-Serine:glyoxylate aminotransferase (MNXR5465_i), EC 2.6.1.45
   L-serine + glyoxylate <=> glycine + 3-hydroxypyruvate  (intracellular)
   Genes: CD196_2568 or CD196_2678 or MetaCyc_GJED_2459_MONOMER

18. L-threonine acetaldehyde-lyase (glycine-forming) (MNXR5055_i), EC 4.1.2.48, 4.1.2.5
   glycine + acetaldehyde <=> L-threonine zwitterion  (intracellular)
   Genes: CD196_2431 or MetaCyc_GJED_2518_MONOMER

19. L-threonine ammonia-lyase (2-oxobutanoate-forming) (MNXR5058_i), EC 4.3.1.19
   NH4(+) + 2-oxobutanoate <=> L-threonine zwitterion  (intracellular)
   Genes: CD196_2359 or MetaCyc_GJED_3125_MONOMER

20. O-phospho-L-homoserine phosphate-lyase (adding water;L-threonine-forming) (MNXR5064_i), EC 4.2.3.1, 4.2.99.2
   O-phosphonato-L-homoserine(2-) + H2O <=> L-threonine zwitterion + phosphate  (intracellular)
   Genes: CD196_1982 or MetaCyc_GJED_2065_MONOMER

21. L-threonine:NAD+ oxidoreductase (MNXR5057_i), EC 1.1.1.103
   2 H(+) + NADH(2-) + L-2-amino-3-oxobutanoate <=> L-threonine zwitterion + NAD(+)  (intracellular)
   Genes: MetaCyc_GJED_1798_MONOMER

22. Acetyl-CoA:glycine C-acetyltransferase (MNXR2743_i), EC 2.3.1.29, 2.3.1.37
   H(+) + CoA + L-2-amino-3-oxobutanoate <=> acetyl-CoA(4-) + glycine  (intracellular)

23. L-serine hydro-lyase (adding homocysteine; L-cystathionine-forming) (MNXR1363_i), EC 4.2.1.22
   H2O + L-cystathionine dizwitterion <=> homocysteine zwitterion + L-serine  (intracellular)
   Genes: MetaCyc_GJED_1673_MONOMER

24. Trimethylaminoacetate:L-homosysteine S-methyltransferase (MNXR949_i), EC 2.1.1.5
   homocysteine zwitterion + betaine <=> N,N-dimethylglycine zwitterion + L-methionine zwitterion  (intracellular)
   Genes: CD196_3388

25. serine racemase (MNXR8753_i), EC 5.1.1.10, 5.1.1.18
   L-serine <=> D-serine zwitterion  (intracellular)
   Genes: MetaCyc_GJED_1636_MONOMER

26. D-serine ammonia-lyase (MNXR4811_i), EC 4.3.1.18
   NH4(+) + pyruvate <=> D-serine zwitterion  (intracellular)
   Genes: MetaCyc_GJED_2751_MONOMER

27. O-phospho-L-serine phosphohydrolase (MNXR4486_i), EC 3.1.3.2, 3.1.3.26, 3.1.3.3, 3.1.3.8
   H2O + O-phospho-L-serine <=> L-serine + phosphate  (intracellular)
   Genes: MetaCyc_GJED_413_MONOMER

28. L-cystathionine cysteine-lyase (deaminating; 2-oxobutanoate-forming) (MNXR1358_i), EC 4.4.1.1
   H2O + L-cystathionine dizwitterion <=> NH4(+) + 2-oxobutanoate + L-cysteine zwitterion  (intracellular)
   Genes: MetaCyc_GJED_1673_MONOMER

29. aminoacetone:oxygen oxidoreductase(deaminating) (MNXR314_i), EC 1.4.3.21, 1.4.3.4
   NH4(+) + hydrogen peroxide + methylglyoxal <=> ammonioacetone + H2O + dioxygen  (intracellular)

30. 3-Phosphoserine:2-oxoglutarate aminotransferase (MNXR32268_i), EC 2.6.1.52
   2-oxoglutarate + O-phospho-L-serine <=> 3-phospho-hydroxypyruvate + L-glutamate  (intracellular)
   Genes: MetaCyc_GJED_950_MONOMER

Genes: CD196_1734, CD196_2981, MetaCyc_GJED_1820_MONOMER, MetaCyc_GJED_2711_MONOMER, MetaCyc_GJED_3070_MONOMER, CD196_2876, MetaCyc_GJED_2966_MONOMER, CD196_0868, MetaCyc_GJED_951_MONOMER, CD196_2431, MetaCyc_GJED_2518_MONOMER, CD196_1185, CD196_1918, MetaCyc_GJED_1271_MONOMER, MetaCyc_GJED_2001_MONOMER, CD196_2568, CD196_2678, MetaCyc_GJED_2658_MONOMER, MetaCyc_GJED_2768_MONOMER, CD196_2359, MetaCyc_GJED_3125_MONOMER, CD196_1982, MetaCyc_GJED_2065_MONOMER, CD196_3038, MetaCyc_GJED_3127_MONOMER, CD196_3036, CD196_1983, MetaCyc_GJED_2066_MONOMER, CD196_1580, CD196_1581, CD196_1025, CD196_1502, MetaCyc_GJED_1111_MONOMER, MetaCyc_GJED_1587_MONOMER, CD196_0040, CD196_0669, CD196_3388, MetaCyc_GJED_2459_MONOMER, MetaCyc_GJED_2751_MONOMER, MetaCyc_GJED_1673_MONOMER, MetaCyc_GJED_1798_MONOMER, MetaCyc_GJED_1636_MONOMER, MetaCyc_GJED_413_MONOMER, MetaCyc_GJED_950_MONOMER